Pathway: Valine, leucine and isoleucine biosynthesis - Bacillus sp. A260
KEGG pathway baaz00290
Organism: Bacillus sp. A260 (Prokaryotes > Bacteria > Bacilli > Bacillus)
Projected from a reference pathway through KEGG orthologs, so not all of it need apply to this organism.
Only part of this genome's gene assignments is listed here.
Class: Metabolism > Amino acid metabolism

Valine/isoleucine biosynthesis, pyruvate => valine / 2-oxobutanoate => isoleucine (module M00019, complete in this genome):
Step 1: Pyruvate => (S)-2-Acetolactate. (S)-2-Acetolactate + CO2 <=> 2 Pyruvate (R00226, EC 2.2.1.6). Catalysed by acetolactate synthase I/III small subunit: ilvN (GD442_06825).
Step 2: (S)-2-Acetolactate <=> 3-Hydroxy-3-methyl-2-oxobutanoic acid (R05071, EC 1.1.1.86). Catalysed by ketol-acid reductoisomerase: ilvC (GD442_06830), ilvC (GD442_08735).
Step 3: 3-Hydroxy-3-methyl-2-oxobutanoic acid <=> (R)-2,3-Dihydroxy-3-methylbutanoate. (R)-2,3-Dihydroxy-3-methylbutanoate + NADP+ <=> 3-Hydroxy-3-methyl-2-oxobutanoic acid + NADPH + H+ (R04440, EC 1.1.1.86). Catalysed by ketol-acid reductoisomerase: ilvC.
Alternative to steps 2-3: (S)-2-Acetolactate => (R)-2,3-Dihydroxy-3-methylbutanoate. (R)-2,3-Dihydroxy-3-methylbutanoate + NADP+ <=> (S)-2-Acetolactate + NADPH + H+ (R04439, EC 1.1.1.86). Catalysed by ketol-acid reductoisomerase: ilvC.
Step 4: (R)-2,3-Dihydroxy-3-methylbutanoate => 3-Methyl-2-oxobutanoic acid. (R)-2,3-Dihydroxy-3-methylbutanoate <=> 3-Methyl-2-oxobutanoic acid + H2O (R04441, EC 4.2.1.9). Catalysed by dihydroxy-acid dehydratase: ilvD (GD442_08740).
Step 5: 3-Methyl-2-oxobutanoic acid => L-Valine. L-Valine + 2-Oxoglutarate <=> 3-Methyl-2-oxobutanoic acid + L-Glutamate (R01214, EC 2.6.1.42). Catalysed by branched-chain amino acid aminotransferase: ilvE (GD442_06815), ilvE (GD442_08720).
Step 6: New starting compound: 2-Oxobutanoate => (S)-2-Aceto-2-hydroxybutanoate. Pyruvate + 2-Oxobutanoate <=> (S)-2-Aceto-2-hydroxybutanoate + CO2 (R08648, EC 2.2.1.6). Catalysed by acetolactate synthase I/III small subunit: ilvN.
Step 7: (S)-2-Aceto-2-hydroxybutanoate <=> (R)-3-Hydroxy-3-methyl-2-oxopentanoate (R05069, EC 1.1.1.86). Catalysed by ketol-acid reductoisomerase: ilvC.
Step 8: (R)-3-Hydroxy-3-methyl-2-oxopentanoate <=> (R)-2,3-Dihydroxy-3-methylpentanoate. (R)-2,3-Dihydroxy-3-methylpentanoate + NADP+ <=> (R)-3-Hydroxy-3-methyl-2-oxopentanoate + NADPH + H+ (R05068, EC 1.1.1.86). Catalysed by ketol-acid reductoisomerase: ilvC.
Step 9: (R)-2,3-Dihydroxy-3-methylpentanoate => (S)-3-Methyl-2-oxopentanoic acid. (R)-2,3-Dihydroxy-3-methylpentanoate <=> (S)-3-Methyl-2-oxopentanoic acid + H2O (R05070, EC 4.2.1.9). Catalysed by dihydroxy-acid dehydratase: ilvD.
Step 10: (S)-3-Methyl-2-oxopentanoic acid => L-Isoleucine. L-Isoleucine + 2-Oxoglutarate <=> (S)-3-Methyl-2-oxopentanoic acid + L-Glutamate (R02199, EC 2.6.1.42). Catalysed by branched-chain amino acid aminotransferase: ilvE.

Leucine biosynthesis, 2-oxoisovalerate => 2-oxoisocaproate (module M00432, complete in this genome):
Step 1: 3-Methyl-2-oxobutanoic acid + Acetyl-CoA => alpha-Isopropylmalate. alpha-Isopropylmalate + CoA <=> Acetyl-CoA + 3-Methyl-2-oxobutanoic acid + H2O (R01213, EC 2.3.3.13). Catalysed by 2-isopropylmalate synthase: leuA (GD442_06835).
Step 2: alpha-Isopropylmalate <=> (2R,3S)-3-Isopropylmalate. alpha-Isopropylmalate <=> 2-Isopropylmaleate + H2O (R03968, EC 4.2.1.33). Catalysed by 3-isopropylmalate/(R)-2-methylmalate dehydratase large subunit: leuC (GD442_06845); 3-isopropylmalate/(R)-2-methylmalate dehydratase small subunit: leuD (GD442_06850). Then: (2R,3S)-3-Isopropylmalate <=> 2-Isopropylmaleate + H2O (R04001, EC 4.2.1.33). Catalysed by 3-isopropylmalate/(R)-2-methylmalate dehydratase large subunit: leuC; 3-isopropylmalate/(R)-2-methylmalate dehydratase small subunit: leuD.
Step 3: (2R,3S)-3-Isopropylmalate => 4-Methyl-2-oxopentanoate. (2R,3S)-3-Isopropylmalate + NAD+ <=> (2S)-2-Isopropyl-3-oxosuccinate + NADH + H+ (R04426, EC 1.1.1.85). Catalysed by 3-isopropylmalate dehydrogenase: leuB (GD442_06840). Then: 4-Methyl-2-oxopentanoate + CO2 <=> (2S)-2-Isopropyl-3-oxosuccinate (R01652). Non-enzymatic.

Isoleucine biosynthesis, pyruvate => 2-oxobutanoate (module M00535, partly present):
Step 1: Pyruvate => (R)-2-Methylmalate. Reaction R07399.
Step 2: (R)-2-Methylmalate => 2-Methylmaleate. (R)-2-Methylmalate <=> 2-Methylmaleate + H2O (R03896, EC 4.2.1.35). Catalysed by 3-isopropylmalate/(R)-2-methylmalate dehydratase large subunit: leuC; 3-isopropylmalate/(R)-2-methylmalate dehydratase small subunit: leuD.
Step 3: 2-Methylmaleate => D-erythro-3-Methylmalate. 2-Methylmaleate + H2O <=> D-erythro-3-Methylmalate (R03898, EC 4.2.1.35). Catalysed by 3-isopropylmalate/(R)-2-methylmalate dehydratase large subunit: leuC; 3-isopropylmalate/(R)-2-methylmalate dehydratase small subunit: leuD.
Step 4: D-erythro-3-Methylmalate => 2-Oxobutanoate. 2-Oxobutanoate + CO2 + NADH + H+ <=> D-erythro-3-Methylmalate + NAD+ (R00994, EC 1.1.1.85). Catalysed by 3-isopropylmalate dehydrogenase: leuB.

Further reactions:
L-Threonine => 2-Oxobutanoate. L-Threonine <=> 2-Oxobutanoate + Ammonia (R00996, EC 4.3.1.19). Catalysed by threonine dehydratase: ilvA (GD442_08745), tdcB (GD442_11490).
L-Leucine <=> 4-Methyl-2-oxopentanoate. L-Leucine + 2-Oxoglutarate <=> 4-Methyl-2-oxopentanoate + L-Glutamate (R01090, EC 2.6.1.42). Catalysed by branched-chain amino acid aminotransferase: ilvE.

Modules complete in this genome:
Valine/isoleucine biosynthesis, pyruvate => valine / 2-oxobutanoate => isoleucine (M00019)
Isoleucine biosynthesis, threonine => 2-oxobutanoate => isoleucine (M00570)
Leucine biosynthesis, 2-oxoisovalerate => 2-oxoisocaproate (M00432)
